Transport, periplasmatic in Salmonella enterica subsp enterica serovar Gallinarum str 9184 (part 1 of 2)
Subsystem of AGORA2 Salmonella enterica subsp enterica serovar Gallinarum str 9184, a genome-scale metabolic model of Salmonella enterica subsp enterica serovar Gallinarum str 9184, version 2.01. It holds 441 reactions.

- (S)-propane-1,2-diol [extracellular space] ⇌ (S)-propane-1,2-diol [periplasm]. (S)-propane-1,2-diol diffusion extracellular to periplasm, no gene assigned.
- (S)-propane-1,2-diol [periplasm] ⇌ (S)-propane-1,2-diol [cytosol]. S-Propane-1,2-diol facilitated transport, periplasmatic, no gene assigned.
- 1,5-Diaminopentane [extracellular space] ⇌ 1,5-Diaminopentane [periplasm]. 1,5-Diaminopentane diffusion extracellular to periplasm, no gene assigned.
- 1,5-Diaminopentane [cytosol] + H+ [periplasm] + L-lysine [periplasm] ⇌ 1,5-Diaminopentane [periplasm] + H+ [cytosol] + L-lysine [cytosol]. Lysine/Cadaverine antiporter, periplasmatic, no gene assigned.
- H+ [periplasm] + L-lysine [periplasm] ⇌ H+ [cytosol] + L-lysine [cytosol]. L-lysine reversible transport via proton symport, periplasmatic, no gene assigned.
- H+ [periplasm] + L-lysine [cytosol] → H+ [cytosol] + L-lysine [periplasm]. L-lysine transport out via proton antiport (cytoplasm to extracellular), periplasmatic, no gene assigned.
- L-lysine [extracellular space] ⇌ L-lysine [periplasm]. L-lysine diffusion extracellular to periplasm, no gene assigned.
- 1,5-Diaminopentane [cytosol] → 1,5-Diaminopentane [periplasm]. 1,5-Diaminopentane (cadaverine) export, periplasmatic, no gene assigned.
- 2-Dehydro-3-deoxy-D-gluconate [extracellular space] ⇌ 2-Dehydro-3-deoxy-D-gluconate [periplasm]. 2-Dehydro-3-deoxy-D-gluconate diffusion extracellular to periplasm, no gene assigned.
- 2-Dehydro-3-deoxy-D-gluconate [periplasm] + H+ [periplasm] ⇌ 2-Dehydro-3-deoxy-D-gluconate [cytosol] + H+ [cytosol]. 2-dehydro-3-deoxy-D-gluconate transport via proton symport, reversible, periplasmatic, no gene assigned.
- 2-Demethylmenaquinone 8 [extracellular space] ⇌ 2-Demethylmenaquinone 8 [periplasm]. 2-Demethylmenaquinone 8 diffusion extracellular to periplasm, no gene assigned.
- 2-Demethylmenaquinone 8 [periplasm] + ATP [cytosol] + H2O [cytosol] → 2-Demethylmenaquinone 8 [cytosol] + ADP [cytosol] + H+ [cytosol] + phosphate [cytosol]. 2-Demethylmenaquinone 8 uptake via ABC transporter, periplasmatic, no gene assigned.
- (3,4-dihydroxyphenyl)acetate [extracellular space] ⇌ (3,4-dihydroxyphenyl)acetate [periplasm]. (3,4-dihydroxyphenyl)acetate diffusion extracellular to periplasm, no gene assigned.
- (3,4-dihydroxyphenyl)acetate [periplasm] + H+ [periplasm] ⇌ (3,4-dihydroxyphenyl)acetate [cytosol] + H+ [cytosol]. (3,4-dihydroxyphenyl)acetate transport in via proton symport reversible, periplasmatic, no gene assigned.
- L-dopa [extracellular space] ⇌ L-dopa [periplasm]. L-dopa diffusion extracellular to periplasm, no gene assigned.
- L-dopa [periplasm] + Dopamine [cytosol] ⇌ L-dopa [cytosol] + Dopamine [periplasm]. L-Dopa/Dopamine antiport, periplasmatic, no gene assigned.
- Dopamine [extracellular space] ⇌ Dopamine [periplasm]. Dopamine diffusion extracellular to periplasm, no gene assigned.
- 3-Hydroxyphenylacetate [extracellular space] ⇌ 3-Hydroxyphenylacetate [periplasm]. 3-Hydroxyphenylacetate diffusion extracellular to periplasm, no gene assigned.
- 3-Hydroxyphenylacetate [periplasm] + H+ [periplasm] ⇌ 3-Hydroxyphenylacetate [cytosol] + H+ [cytosol]. 3-Hydroxyphenylacetate transport in via proton symport reversible, periplasmatic, no gene assigned.
- 4-Aminobutanoate [extracellular space] ⇌ 4-Aminobutanoate [periplasm]. 4-Aminobutanoate diffusion extracellular to periplasm, no gene assigned.
- 4-Aminobutanoate [periplasm] + H+ [periplasm] ⇌ 4-Aminobutanoate [cytosol] + H+ [cytosol]. Transport of 4-Aminobutyrate  via Proton Symport, Reversible, periplasmatic, no gene assigned.
- (4-hydroxyphenyl)acetaldehyde [extracellular space] ⇌ (4-hydroxyphenyl)acetaldehyde [periplasm]. (4-hydroxyphenyl)acetaldehyde diffusion extracellular to periplasm, no gene assigned.
- (4-hydroxyphenyl)acetaldehyde [periplasm] + H+ [periplasm] ⇌ (4-hydroxyphenyl)acetaldehyde [cytosol] + H+ [cytosol]. (4-hydroxyphenyl)acetaldehyde transport in via proton symport reversible, periplasmatic, no gene assigned.
- 5-Aminosalicylic Acid (Mesalamine) [extracellular space] ⇌ 5-Aminosalicylic Acid (Mesalamine) [periplasm]. 5-aminosalicylic acid (Mesalamine) diffusion extracellular to periplasm, no gene assigned.
- 5-Aminosalicylic Acid (Mesalamine) [periplasm] ⇌ 5-Aminosalicylic Acid (Mesalamine) [cytosol]. 5-aminosalicylic acid permease, periplasmatic, no gene assigned.
- 5-Fluorouracil [extracellular space] ⇌ 5-Fluorouracil [periplasm]. 5-Fluorouracil diffusion extracellular to periplasm, no gene assigned.
- 5-Fluorouracil [periplasm] ⇌ 5-Fluorouracil [cytosol]. 5-Fluorouracil transport via Faciliated Diffusion, periplasmatic, no gene assigned.
- 7-Aminoclonazepam [extracellular space] ⇌ 7-Aminoclonazepam [periplasm]. 7-Aminoclonazepam diffusion extracellular to periplasm, no gene assigned.
- N-Acetyl-5-Aminosalicylic Acid [cytosol] ⇌ N-Acetyl-5-Aminosalicylic Acid [periplasm]. N-Acetyl-5-Aminosalicylic Acid permease, periplasmatic, no gene assigned.
- N-Acetyl-5-Aminosalicylic Acid [extracellular space] ⇌ N-Acetyl-5-Aminosalicylic Acid [periplasm]. N-Acetyl-5-Aminosalicylic Acid diffusion extracellular to periplasm, no gene assigned.
- Acetaldehyde [extracellular space] ⇌ Acetaldehyde [periplasm]. acetaldehyde diffusion extracellular to periplasm, no gene assigned.
- Acetaldehyde [periplasm] ⇌ Acetaldehyde [cytosol]. Acetaldehyde Reversible Transport, periplasmatic, no gene assigned.
- N-acetyl-D-glucosamine [extracellular space] ⇌ N-acetyl-D-glucosamine [periplasm]. N-acetyl-D-glucosamine diffusion extracellular to periplasm, no gene assigned.
- N-acetyl-D-glucosamine [periplasm] + H+ [periplasm] → N-acetyl-D-glucosamine [cytosol] + H+ [cytosol]. N-acetylglucosamine transport via proton symport irreversible, periplasmatic, no gene assigned.
- N-acetyl-D-glucosamine [periplasm] + Phosphoenolpyruvate [cytosol] → N-acetyl-D-glucosamine 6-phosphate(2-) [cytosol] + Pyruvate [cytosol]. N-Acetyl-D-glucosamine transport via PEP:Pyr PTS, periplasmatic, no gene assigned.
- H+ [periplasm] + Pyruvate [periplasm] ⇌ H+ [cytosol] + Pyruvate [cytosol]. Transport of Pyruvate Reversible via Proton Symport, periplasmatic, no gene assigned.
- N-Acetylisoniazid [cytosol] ⇌ N-Acetylisoniazid [periplasm]. N-Acetylisoniazid permease, periplasmatic, no gene assigned.
- N-Acetylisoniazid [extracellular space] ⇌ N-Acetylisoniazid [periplasm]. N-Acetylisoniazid diffusion extracellular to periplasm, no gene assigned.
- N-acetylneuraminate [extracellular space] ⇌ N-acetylneuraminate [periplasm]. N-acetylneuraminate diffusion extracellular to periplasm, no gene assigned.
- N-acetylneuraminate [periplasm] + ATP [cytosol] + H2O [cytosol] → N-acetylneuraminate [cytosol] + ADP [cytosol] + H+ [cytosol] + phosphate [cytosol]. N-acetylneuraminic acid uptake via ABC transporter, periplasmatic, no gene assigned.
- Acetate [extracellular space] ⇌ Acetate [periplasm]. acetate diffusion extracellular to periplasm, no gene assigned.
- Acetate [periplasm] ⇌ Acetate [cytosol]. acetate transporter, periplasmatic, no gene assigned.
- Adenine [extracellular space] ⇌ Adenine [periplasm]. Adenine diffusion extracellular to periplasm, no gene assigned.
- Adenosine [extracellular space] ⇌ Adenosine [periplasm]. Adenosine diffusion extracellular to periplasm, no gene assigned.
- Adenosine [periplasm] + H+ [periplasm] ⇌ Adenosine [cytosol] + H+ [cytosol]. Adenosine Transport Cnt3, periplasmatic, no gene assigned.
- Adenosylcobalamin [extracellular space] ⇌ Adenosylcobalamin [periplasm]. Adenosylcobalamin diffusion extracellular to periplasm, no gene assigned.
- Adenosylcobalamin [periplasm] + ATP [cytosol] + H2O [cytosol] → Adenosylcobalamin [cytosol] + ADP [cytosol] + H+ [cytosol] + phosphate [cytosol]. Adenosylcobalamin transport via ABC system, periplasmatic, no gene assigned.
- Adenosylcobalamin [cytosol] → Adenosylcobalamin [periplasm]. Release of B12 by SIMPle Diffusion, periplasmatic, no gene assigned.
- 2-Oxoglutarate [extracellular space] ⇌ 2-Oxoglutarate [periplasm]. 2-Oxoglutarate diffusion extracellular to periplasm, no gene assigned.
- 2-Oxoglutarate [periplasm] + H+ [periplasm] ⇌ 2-Oxoglutarate [cytosol] + H+ [cytosol]. 2-oxoglutarate reversible transport via symport, periplasmatic, no gene assigned.
- L-alanyl-L-aspartate [extracellular space] ⇌ L-alanyl-L-aspartate [periplasm]. L-alanyl-L-aspartate diffusion extracellular to periplasm, no gene assigned.
- L-alanyl-L-aspartate [periplasm] + ATP [cytosol] + H2O [cytosol] → ADP [cytosol] + L-alanyl-L-aspartate [cytosol] + H+ [cytosol] + phosphate [cytosol]. L-alanyl-L-aspartate transport via ABC system, periplasmatic, no gene assigned.
- L-alanyl-L-glutamine [extracellular space] ⇌ L-alanyl-L-glutamine [periplasm]. L-alanyl-L-glutamine diffusion extracellular to periplasm, no gene assigned.
- L-alanyl-L-glutamine [periplasm] + ATP [cytosol] + H2O [cytosol] → ADP [cytosol] + L-alanyl-L-glutamine [cytosol] + H+ [cytosol] + phosphate [cytosol]. L-alanyl-L-glutamine transport via ABC system, periplasmatic, no gene assigned.
- L-alanyl-L-glutamate [extracellular space] ⇌ L-alanyl-L-glutamate [periplasm]. L-alanyl-L-glutamate diffusion extracellular to periplasm, no gene assigned.
- L-alanyl-L-glutamate [periplasm] + ATP [cytosol] + H2O [cytosol] → ADP [cytosol] + L-alanyl-L-glutamate [cytosol] + H+ [cytosol] + phosphate [cytosol]. L-alanyl-L-glutamate transport via ABC system, periplasmatic, no gene assigned.
- L-alanylglycine [extracellular space] ⇌ L-alanylglycine [periplasm]. L-alanylglycine diffusion extracellular to periplasm, no gene assigned.
- L-alanylglycine [periplasm] + ATP [cytosol] + H2O [cytosol] → ADP [cytosol] + L-alanylglycine [cytosol] + H+ [cytosol] + phosphate [cytosol]. L-alanylglycine transport via ABC system, periplasmatic, no gene assigned.
- L-alanyl-L-histidine [extracellular space] ⇌ L-alanyl-L-histidine [periplasm]. L-alanyl-L-histidine diffusion extracellular to periplasm, no gene assigned.
- L-alanyl-L-histidine [periplasm] + ATP [cytosol] + H2O [cytosol] → ADP [cytosol] + L-alanyl-L-histidine [cytosol] + H+ [cytosol] + phosphate [cytosol]. L-alanyl-L-histidine transport via ABC system, periplasmatic, no gene assigned.
- L-alanyl-L-leucine [extracellular space] ⇌ L-alanyl-L-leucine [periplasm]. L-alanyl-L-leucine diffusion extracellular to periplasm, no gene assigned.
- L-alanyl-L-leucine [periplasm] + ATP [cytosol] + H2O [cytosol] → ADP [cytosol] + L-alanyl-L-leucine [cytosol] + H+ [cytosol] + phosphate [cytosol]. L-alanyl-L-leucine transport via ABC system, periplasmatic, no gene assigned.
- L-alanyl-L-threonine [extracellular space] ⇌ L-alanyl-L-threonine [periplasm]. L-alanyl-L-threonine diffusion extracellular to periplasm, no gene assigned.
- L-alanyl-L-threonine [periplasm] + ATP [cytosol] + H2O [cytosol] → ADP [cytosol] + L-alanyl-L-threonine [cytosol] + H+ [cytosol] + phosphate [cytosol]. L-alanyl-L-threonine transport via ABC system, periplasmatic, no gene assigned.
- D-alanine [extracellular space] ⇌ D-alanine [periplasm]. D-alanine diffusion extracellular to periplasm, no gene assigned.
- D-alanine [periplasm] + H+ [periplasm] ⇌ D-alanine [cytosol] + H+ [cytosol]. D-Alanine Transport via Proton Symport, periplasmatic, no gene assigned.
- L-alanine [extracellular space] ⇌ L-alanine [periplasm]. L-alanine diffusion extracellular to periplasm, no gene assigned.
- L-alanine [periplasm] ⇌ L-alanine [cytosol]. Transport of Alanine via Pat4, periplasmatic, no gene assigned.
- L-alanine [periplasm] + H+ [periplasm] → L-alanine [cytosol] + H+ [cytosol]. L-alanine transport in via proton symport, periplasmatic, no gene assigned.
- Allantoin [extracellular space] ⇌ Allantoin [periplasm]. Allantoin diffusion extracellular to periplasm, no gene assigned.
- Allantoin [periplasm] + H+ [periplasm] ⇌ Allantoin [cytosol] + H+ [cytosol]. Allatoin transport in via proton symport, periplasmatic, no gene assigned.
- 7-Amino Nitrozepam [extracellular space] ⇌ 7-Amino Nitrozepam [periplasm]. 7-Amino Nitrozepam diffusion extracellular to periplasm, no gene assigned.
- Arabinotriose [extracellular space] ⇌ Arabinotriose [periplasm]. Arabinotriose diffusion extracellular to periplasm, no gene assigned.
- D-Arabinose [extracellular space] ⇌ D-Arabinose [periplasm]. D-Arabinose diffusion extracellular to periplasm, no gene assigned.
- D-Arabinose [periplasm] + H+ [periplasm] ⇌ D-Arabinose [cytosol] + H+ [cytosol]. D-Arabinose transport via proton symport, periplasmatic, no gene assigned.
- L-arabinose [extracellular space] ⇌ L-arabinose [periplasm]. L-arabinose diffusion extracellular to periplasm, no gene assigned.
- L-arabinose [periplasm] + ATP [cytosol] + H2O [cytosol] → ADP [cytosol] + L-arabinose [cytosol] + H+ [cytosol] + phosphate [cytosol]. L-arabinose transport via ABC system, periplasmatic (EC 3.6.3.17), no gene assigned.
- Arbutin [extracellular space] ⇌ Arbutin [periplasm]. Arbutin diffusion extracellular to periplasm, no gene assigned.
- Arbutin [periplasm] + Phosphoenolpyruvate [cytosol] → Arbutin 6-phosphate [cytosol] + Pyruvate [cytosol]. arbutin transport via PEP:Pyr PTS, periplasmatic, no gene assigned.
- L-arginine [extracellular space] ⇌ L-arginine [periplasm]. L-arginine diffusion extracellular to periplasm, no gene assigned.
- L-arginine [periplasm] + Ornithine [cytosol] ⇌ L-arginine [cytosol] + Ornithine [periplasm]. Y+Lat2 Utilized Transport, periplasmatic, no gene assigned.
- ATP [cytosol] + H2O [cytosol] + Ornithine [periplasm] → ADP [cytosol] + H+ [cytosol] + Ornithine [cytosol] + phosphate [cytosol]. ornithine transport via ABC system, periplasmatic (EC 3.6.3.21), no gene assigned.
- H+ [periplasm] + Ornithine [periplasm] ⇌ H+ [cytosol] + Ornithine [cytosol]. orntithine reversible transport in via proton symport, periplasmatic, no gene assigned.
- Ornithine [cytosol] + Putrescine [periplasm] ⇌ Ornithine [periplasm] + Putrescine [cytosol]. putrescine/ornithine antiporter, periplasmatic, no gene assigned.
- Ornithine [extracellular space] ⇌ Ornithine [periplasm]. Ornithine diffusion extracellular to periplasm, no gene assigned.
- L-aspartate [extracellular space] ⇌ L-aspartate [periplasm]. L-aspartate diffusion extracellular to periplasm, no gene assigned.
- L-aspartate [periplasm] + ATP [cytosol] + H2O [cytosol] → ADP [cytosol] + L-aspartate [cytosol] + H+ [cytosol] + phosphate [cytosol]. L-aspartate transport via ABC system, periplasmatic (EC 3.6.3.21), no gene assigned.
- L-aspartate [periplasm] + 2 H+ [periplasm] → L-aspartate [cytosol] + 2 H+ [cytosol]. Aspartate transport via proton symport (2 H) irreversible, periplasmatic, no gene assigned.
- L-aspartate [periplasm] + 3 H+ [periplasm] → L-aspartate [cytosol] + 3 H+ [cytosol]. L-asparate transport via proton symport (3 H), periplasmatic, no gene assigned.
- Benzamide [periplasm] + H+ [periplasm] ⇌ Benzamide [cytosol] + H+ [cytosol]. Benzamide transport via proton symport, periplasm, no gene assigned.
- benzoate [cytosol] → benzoate [periplasm]. beta-glucuronidase reaction product export Benzoate, periplasmatic, no gene assigned.
- benzoate [extracellular space] ⇌ benzoate [periplasm]. benzoate diffusion extracellular to periplasm, no gene assigned.
- chenodeoxycholate [extracellular space] ⇌ chenodeoxycholate [periplasm]. chenodeoxycholate diffusion extracellular to periplasm, no gene assigned.
- calcium(2+) [extracellular space] ⇌ calcium(2+) [periplasm]. calcium(2+) diffusion extracellular to periplasm (EC 3.6.3.8), no gene assigned.
- calcium(2+) [periplasm] + H+ [cytosol] → calcium(2+) [cytosol] + H+ [periplasm]. Calcium transport via proton antiport, irreversible, periplasmatic, no gene assigned.
- Cob(I)alamin [extracellular space] ⇌ Cob(I)alamin [periplasm]. Cob(I)alamin diffusion extracellular to periplasm, no gene assigned.
- ATP [cytosol] + Cob(I)alamin [periplasm] + H2O [cytosol] → ADP [cytosol] + Cob(I)alamin [cytosol] + H+ [cytosol] + phosphate [cytosol]. Cob(1)alamin transport via ABC system, periplasmatic (EC 3.6.3.33), no gene assigned.
- Cob(I)alamin [cytosol] → Cob(I)alamin [periplasm]. Cobalamin secretion, periplasmatic, no gene assigned.
- Cob(II)alamin [extracellular space] ⇌ Cob(II)alamin [periplasm]. Cob(II)alamin diffusion extracellular to periplasm, no gene assigned.
- ATP [cytosol] + Cob(II)alamin [periplasm] + H2O [cytosol] → ADP [cytosol] + Cob(II)alamin [cytosol] + H+ [cytosol] + phosphate [cytosol]. Cob(II)alamin transport via ABC system, periplasmatic, no gene assigned.
- ATP [cytosol] + Cadmium [cytosol] + H2O [cytosol] → ADP [cytosol] + Cadmium [periplasm] + H+ [cytosol] + phosphate [cytosol]. cadmium transport out via ABC system, periplasmatic, no gene assigned.
- Cadmium [extracellular space] ⇌ Cadmium [periplasm]. Cadmium diffusion extracellular to periplasm, no gene assigned.
- L-cysteinylglycine [extracellular space] ⇌ L-cysteinylglycine [periplasm]. L-cysteinylglycine diffusion extracellular to periplasm, no gene assigned.
- ATP [cytosol] + L-cysteinylglycine [periplasm] + H2O [cytosol] → ADP [cytosol] + L-cysteinylglycine [cytosol] + H+ [cytosol] + phosphate [cytosol]. L-cysteinylglycine transport via ABC system, periplasmatic, no gene assigned.
- Chloramphenicol [extracellular space] ⇌ Chloramphenicol [periplasm]. Chloramphenicol diffusion extracellular to periplasm, no gene assigned.
- Cholate [extracellular space] ⇌ Cholate [periplasm]. Cholate diffusion extracellular to periplasm, no gene assigned.
- Citrate [extracellular space] ⇌ Citrate [periplasm]. Citrate diffusion extracellular to periplasm, no gene assigned.
- Citrate [periplasm] + H+ [periplasm] → Citrate [cytosol] + H+ [cytosol]. citrate transport in via proton symport, periplasmatic, no gene assigned.
- Citrate [periplasm] + Succinate [cytosol] ⇌ Citrate [cytosol] + Succinate [periplasm]. Citrate transport via succinate antiport, periplasmatic, no gene assigned.
- 2 H+ [periplasm] + Succinate [periplasm] → 2 H+ [cytosol] + Succinate [cytosol]. succinate transport via proton symport (2 H), periplasmatic, no gene assigned.
- Succinate [cytosol] ⇌ Succinate [periplasm]. Succinate transport via diffusion, periplasmatic, no gene assigned.
- 3 H+ [periplasm] + Succinate [periplasm] → 3 H+ [cytosol] + Succinate [cytosol]. Succintate transport via proton symport (3 H), periplasmatic, no gene assigned.
- Succinate [extracellular space] ⇌ Succinate [periplasm]. Succinate diffusion extracellular to periplasm, no gene assigned.
- Chloride [extracellular space] ⇌ Chloride [periplasm]. Chloride diffusion extracellular to periplasm, no gene assigned.
- Chloride [periplasm] ⇌ Chloride [cytosol]. Major Facilitator(MFS) TCDB:2.A.1.14.6, periplasmatic, no gene assigned.
- CO2 [extracellular space] ⇌ CO2 [periplasm]. carbon dioxide diffusion extracellular to periplasm, no gene assigned.
- CO2 [periplasm] ⇌ CO2 [cytosol]. CO2 Transporter via Diffusion, periplasmatic, no gene assigned.
- Co2+ [extracellular space] ⇌ Co2+ [periplasm]. Co2+ diffusion extracellular to periplasm, no gene assigned.
- Co2+ [cytosol] ⇌ Co2+ [periplasm]. cobalt transport in/out via permease (no H+), periplasmatic, no gene assigned.
- L-Carnitine [extracellular space] ⇌ L-Carnitine [periplasm]. L-Carnitine diffusion extracellular to periplasm, no gene assigned.
- L-Carnitine [periplasm] + gamma-butyrobetaine [cytosol] ⇌ L-Carnitine [cytosol] + gamma-butyrobetaine [periplasm]. Carnitine/butyrobetaine antiporter, periplasmatic, no gene assigned.
- gamma-butyrobetaine [extracellular space] ⇌ gamma-butyrobetaine [periplasm]. gamma-butyrobetaine diffusion extracellular to periplasm, no gene assigned.
- cytosine [extracellular space] ⇌ cytosine [periplasm]. cytosine diffusion extracellular to periplasm, no gene assigned.
- cytosine [periplasm] + H+ [periplasm] → cytosine [cytosol] + H+ [cytosol]. cytosine transport in via proton symport, periplasmatic, no gene assigned.
- crotonobetaine [extracellular space] ⇌ crotonobetaine [periplasm]. crotonobetaine diffusion extracellular to periplasm, no gene assigned.
- crotonobetaine [cytosol] → crotonobetaine [periplasm]. Crotonobetaine transport, periplasmatic, no gene assigned.
- Cu2+ [extracellular space] ⇌ Cu2+ [periplasm]. Cu2+ diffusion extracellular to periplasm, no gene assigned.
- ATP [cytosol] + Cu2+ [periplasm] + H2O [cytosol] → ADP [cytosol] + Cu2+ [cytosol] + H+ [cytosol] + phosphate [cytosol]. Copper transport via ABC system, periplasmatic, no gene assigned.
- ATP [cytosol] + Cu2+ [cytosol] + H2O [cytosol] → ADP [cytosol] + Cu2+ [periplasm] + H+ [cytosol] + phosphate [cytosol]. Copper export via ATPase, periplasmatic, no gene assigned.
- L-cysteine [extracellular space] ⇌ L-cysteine [periplasm]. L-cysteine diffusion extracellular to periplasm, no gene assigned.
- L-cysteine [periplasm] + H+ [periplasm] ⇌ L-cysteine [cytosol] + H+ [cytosol]. L-cysteine reversible transport via proton symport, periplasmatic, no gene assigned.
- Cytidine [extracellular space] ⇌ Cytidine [periplasm]. Cytidine diffusion extracellular to periplasm, no gene assigned.
- Cytidine [periplasm] + H+ [periplasm] ⇌ Cytidine [cytosol] + H+ [cytosol]. Cytidine Transport in via Proton Symport, Reversible, periplasmatic, no gene assigned.
- Clonazepam [extracellular space] ⇌ Clonazepam [periplasm]. Clonazepam diffusion extracellular to periplasm, no gene assigned.
- 2-deoxyadenosine [extracellular space] ⇌ 2-deoxyadenosine [periplasm]. 2-deoxyadenosine diffusion extracellular to periplasm, no gene assigned.
- 2-deoxyadenosine [periplasm] + H+ [periplasm] ⇌ 2-deoxyadenosine [cytosol] + H+ [cytosol]. deoxyadenosine transport in via proton symport reversible, periplasmatic, no gene assigned.
- deoxycholic acid [extracellular space] ⇌ deoxycholic acid [periplasm]. deoxycholic acid diffusion extracellular to periplasm, no gene assigned.
- Deoxycytidine [extracellular space] ⇌ Deoxycytidine [periplasm]. Deoxycytidine diffusion extracellular to periplasm, no gene assigned.
- Deoxycytidine [periplasm] + H+ [periplasm] ⇌ Deoxycytidine [cytosol] + H+ [cytosol]. deoxycytidine transport in via proton symport reversible, periplasmatic, no gene assigned.
- Gemcitabine [extracellular space] ⇌ Gemcitabine [periplasm]. Gemcitabine diffusion extracellular to periplasm, no gene assigned.
- Gemcitabine + H2O + H+ → 2,2-Difluorodeoxyuridine + Ammonium in the periplasm. Cytidine Deaminase (Gemcitabine), periplasmatic, no gene assigned.
- 2,2-Difluorodeoxyuridine [extracellular space] ⇌ 2,2-Difluorodeoxyuridine [periplasm]. 2,2-Difluorodeoxyuridine diffusion extracellular to periplasm, no gene assigned.
- glycochenodeoxycholate [extracellular space] ⇌ glycochenodeoxycholate [periplasm]. glycochenodeoxycholate diffusion extracellular to periplasm, no gene assigned.
- Deoxyguanosine [extracellular space] ⇌ Deoxyguanosine [periplasm]. Deoxyguanosine diffusion extracellular to periplasm, no gene assigned.
- Deoxyguanosine [periplasm] + H+ [periplasm] → Deoxyguanosine [cytosol] + H+ [cytosol]. deoxyguanosine transport in via proton symport, periplasmatic, no gene assigned.
- 5,6-Dihydro-5-fluorouracil [extracellular space] ⇌ 5,6-Dihydro-5-fluorouracil [periplasm]. 5,6-Dihydro-5-fluorouracil diffusion extracellular to periplasm, no gene assigned.
- 5,6-Dihydro-5-fluorouracil [periplasm] ⇌ 5,6-Dihydro-5-fluorouracil [cytosol]. 5,6-Dihydro 5-Fluoro Uracil Transport via Faciliated Diffusion, periplasmatic, no gene assigned.
- Deoxyinosine [extracellular space] ⇌ Deoxyinosine [periplasm]. Deoxyinosine diffusion extracellular to periplasm, no gene assigned.
- Deoxyinosine [periplasm] + H+ [periplasm] → Deoxyinosine [cytosol] + H+ [cytosol]. deoxyinosine transport in via proton symport, periplasmatic, no gene assigned.
- Dimethyl sulfoxide [extracellular space] ⇌ Dimethyl sulfoxide [periplasm]. Dimethyl sulfoxide diffusion extracellular to periplasm, no gene assigned.
- Dimethyl sulfide [extracellular space] ⇌ Dimethyl sulfide [periplasm]. Dimethyl sulfide diffusion extracellular to periplasm, no gene assigned.
- 2-deoxy-D-ribose [extracellular space] ⇌ 2-deoxy-D-ribose [periplasm]. 2-deoxy-D-ribose diffusion extracellular to periplasm, no gene assigned.
- ATP [cytosol] + 2-deoxy-D-ribose [periplasm] + H2O [cytosol] → ADP [cytosol] + 2-deoxy-D-ribose [cytosol] + H+ [cytosol] + phosphate [cytosol]. Deoxyribose transport via ABC system, periplasmatic, no gene assigned.
- Deoxyuridine [extracellular space] ⇌ Deoxyuridine [periplasm]. Deoxyuridine diffusion extracellular to periplasm, no gene assigned.
- Deoxyuridine [periplasm] + H+ [periplasm] → Deoxyuridine [cytosol] + H+ [cytosol]. deoxyuridine transport in via proton symport, periplasmatic, no gene assigned.
- Ethanolamine [extracellular space] ⇌ Ethanolamine [periplasm]. etha[c] diffusion extracellular to periplasm, no gene assigned.
- Ethanolamine [periplasm] + H+ [periplasm] → Ethanolamine [cytosol] + H+ [cytosol]. Ethanolamine transport in via proton symport, periplasmatic, no gene assigned.
- Ethanol [extracellular space] ⇌ Ethanol [periplasm]. ethanol diffusion extracellular to periplasm, no gene assigned.
- Ethanol [periplasm] + H+ [periplasm] ⇌ Ethanol [cytosol] + H+ [cytosol]. ethanol reversible transport via proton symport, periplasmatic, no gene assigned.
- 5-Fluorocytosine [extracellular space] ⇌ 5-Fluorocytosine [periplasm]. 5-Fluorocytosine diffusion extracellular to periplasm, no gene assigned.
- 5-Fluorocytosine [periplasm] ⇌ 5-Fluorocytosine [cytosol]. 5-fluorocytosine transport via Faciliated Diffusion, periplasmatic, no gene assigned.
- Fe2+ [extracellular space] ⇌ Fe2+ [periplasm]. Fe2+ diffusion extracellular to periplasm, no gene assigned.
- ATP [cytosol] + Fe2+ [periplasm] + H2O [cytosol] → ADP [cytosol] + Fe2+ [cytosol] + H+ [cytosol] + phosphate [cytosol]. iron (II) transport via ABC system, periplasmatic, no gene assigned.
- Fe3+ [extracellular space] ⇌ Fe3+ [periplasm]. Fe3+ diffusion extracellular to periplasm, no gene assigned.
- ATP [cytosol] + Fe3+ [periplasm] + H2O [cytosol] → ADP [cytosol] + Fe3+ [cytosol] + H+ [cytosol] + phosphate [cytosol]. iron (III) transport via ABC system, periplasmatic (EC 3.6.3.30), no gene assigned.
- Ferrichrome [extracellular space] ⇌ Ferrichrome [periplasm]. Ferrichrome diffusion extracellular to periplasm, no gene assigned.
- ATP [cytosol] + Ferrichrome [periplasm] + H2O [cytosol] → ADP [cytosol] + Ferrichrome [cytosol] + H+ [cytosol] + phosphate [cytosol]. Ferrichrome transport via ABC module, periplasmatic (EC 3.6.3.34), no gene assigned.
- Formate [extracellular space] ⇌ Formate [periplasm]. Formate diffusion extracellular to periplasm, no gene assigned.
- Formate [periplasm] + H+ [periplasm] ⇌ Formate [cytosol] + H+ [cytosol]. formate transport in via proton symport, periplasmatic, no gene assigned.
- D-Fructose [extracellular space] ⇌ D-Fructose [periplasm]. D-Fructose diffusion extracellular to periplasm, no gene assigned.
- D-Fructose [periplasm] + Phosphoenolpyruvate [cytosol] → D-Fructose 1-phosphate [cytosol] + Pyruvate [cytosol]. D-fructose transport via PEP:Pyr PTS, periplasmatic, no gene assigned.
- L-Fucose 1-phosphate [extracellular space] ⇌ L-Fucose 1-phosphate [periplasm]. L-Fucose 1-phosphate diffusion extracellular to periplasm, no gene assigned.
- L-Fucose 1-phosphate [periplasm] + 2 phosphate [cytosol] ⇌ L-Fucose 1-phosphate [cytosol] + 2 phosphate [periplasm]. Fucose 1-phosphate transport via phosphate antiport, periplasmatic, no gene assigned.
- L-fucose [extracellular space] ⇌ L-fucose [periplasm]. L-fucose diffusion extracellular to periplasm, no gene assigned.
- 2 L-fucose [periplasm] + H+ [periplasm] ⇌ 2 L-fucose [cytosol] + H+ [cytosol]. L-fucose transport via proton symport (2 per proton), periplasmatic, no gene assigned.
- Fumarate [extracellular space] ⇌ Fumarate [periplasm]. Fumarate diffusion extracellular to periplasm, no gene assigned.
- Fumarate [periplasm] + 2 H+ [periplasm] → Fumarate [cytosol] + 2 H+ [cytosol]. Fumarate transport via proton symport (2 H), periplasmatic, no gene assigned.
- Fumarate [periplasm] + H+ [periplasm] ⇌ Fumarate [cytosol] + H+ [cytosol]. fumarate reversible transport via symport, periplasmatic, no gene assigned.
- D-Glucose 6-phosphate [extracellular space] ⇌ D-Glucose 6-phosphate [periplasm]. D-Glucose 6-phosphate diffusion extracellular to periplasm, no gene assigned.
- D-Glucose 6-phosphate [periplasm] + 2 phosphate [cytosol] → D-Glucose 6-phosphate [cytosol] + 2 phosphate [periplasm]. Glucose-6-phosphate transport via phosphate antiport, periplasmatic, no gene assigned.
- D-Galactonate [extracellular space] ⇌ D-Galactonate [periplasm]. D-Galactonate diffusion extracellular to periplasm, no gene assigned.
- D-Galactonate [periplasm] + H+ [periplasm] ⇌ D-Galactonate [cytosol] + H+ [cytosol]. D-galactonate transport via proton symport, reversible, periplasmatic, no gene assigned.
- D-Galactarate [extracellular space] ⇌ D-Galactarate [periplasm]. D-Galactarate diffusion extracellular to periplasm, no gene assigned.
- D-Galactarate [periplasm] + H+ [periplasm] ⇌ D-Galactarate [cytosol] + H+ [cytosol]. galactarate transport in via proton symport, periplasmatic, no gene assigned.
- galactitol [extracellular space] ⇌ galactitol [periplasm]. galactitol diffusion extracellular to periplasm, no gene assigned.
- galactitol [periplasm] + Phosphoenolpyruvate [cytosol] → Galactitol 1-phosphate [cytosol] + Pyruvate [cytosol]. Galactitol transport via PEP:Pyr PTS, periplasmatic, no gene assigned.
- D-Galacturonate [cytosol] + H+ [cytosol] ⇌ D-Galacturonate [periplasm] + H+ [periplasm]. galacturonate transport in via proton symport, periplasmatic, no gene assigned.
- D-Galacturonate [extracellular space] ⇌ D-Galacturonate [periplasm]. D-Galacturonate diffusion extracellular to periplasm, no gene assigned.
- D-Galactose [extracellular space] ⇌ D-Galactose [periplasm]. D-Galactose diffusion extracellular to periplasm, no gene assigned.
- ATP [cytosol] + D-Galactose [periplasm] + H2O [cytosol] → ADP [cytosol] + D-Galactose [cytosol] + H+ [cytosol] + phosphate [cytosol]. D-galactose transport via ABC system, periplasmatic (EC 3.6.3.17), no gene assigned.
- D-Galactose [periplasm] + 2 H+ [periplasm] ⇌ D-Galactose [cytosol] + 2 H+ [cytosol]. D-Galactose Transport via Proton Symport, periplasmatic, no gene assigned.
- D-Glucosamine [extracellular space] ⇌ D-Glucosamine [periplasm]. D-Glucosamine diffusion extracellular to periplasm, no gene assigned.
- D-Glucosamine [periplasm] + Phosphoenolpyruvate [cytosol] → D-Glucosamine 6-phosphate [cytosol] + Pyruvate [cytosol]. D-glucosamine transport via PEP:Pyr PTS, periplasmatic, no gene assigned.
- D-Glucosamine [periplasm] + H+ [periplasm] ⇌ D-Glucosamine [cytosol] + H+ [cytosol]. glucosamine transport (proton symport), periplasmatic, no gene assigned.
- gamma-butyrobetaine [cytosol] → gamma-butyrobetaine [periplasm]. gamma-butyrobetaine transport, periplasmatic, no gene assigned.
- glycolaldehyde [extracellular space] ⇌ glycolaldehyde [periplasm]. glycolaldehyde diffusion extracellular to periplasm, no gene assigned.
- glycolaldehyde [periplasm] ⇌ glycolaldehyde [cytosol]. Glycoaldehydye reversible transport, periplasmatic, no gene assigned.
- glycocholate [extracellular space] ⇌ glycocholate [periplasm]. Glycocholate diffusion extracellular to periplasm, no gene assigned.
- D-gluconate [extracellular space] ⇌ D-gluconate [periplasm]. D-gluconate diffusion extracellular to periplasm, no gene assigned.
- D-gluconate [periplasm] + H+ [periplasm] ⇌ D-gluconate [cytosol] + H+ [cytosol]. D-gluconate transport via proton symport, reversible, periplasmatic, no gene assigned.
- D-glucarate(2-) [extracellular space] ⇌ D-glucarate(2-) [periplasm]. D-glucarate(2-) diffusion extracellular to periplasm, no gene assigned.
- D-glucarate(2-) [periplasm] + H+ [periplasm] ⇌ D-glucarate(2-) [cytosol] + H+ [cytosol]. glucarate transport in via proton symport, periplasmatic, no gene assigned.
- D-glucuronate [extracellular space] ⇌ D-glucuronate [periplasm]. D-glucuronate diffusion extracellular to periplasm, no gene assigned.
- D-glucuronate [periplasm] + H+ [periplasm] ⇌ D-glucuronate [cytosol] + H+ [cytosol]. glucuronate transport in via proton symport, periplasmatic, no gene assigned.
- D-glucose [extracellular space] ⇌ D-glucose [periplasm]. D-glucose diffusion extracellular to periplasm, no gene assigned.
- ATP [cytosol] + D-glucose [periplasm] + H2O [cytosol] → ADP [cytosol] + D-glucose [cytosol] + H+ [cytosol] + phosphate [cytosol]. D-glucose transport via ABC system, periplasmatic (EC 3.6.3.17), no gene assigned.
- D-glucose [periplasm] + Phosphoenolpyruvate [cytosol] → D-Glucose 6-phosphate [cytosol] + Pyruvate [cytosol]. D-glucose transport via PEP:Pyr PTS, periplasmatic, no gene assigned.
- D-glucose [periplasm] + H+ [periplasm] → D-glucose [cytosol] + H+ [cytosol]. D-glucose transport in via proton symport, periplasmatic, no gene assigned.
- L-glutamine [extracellular space] ⇌ L-glutamine [periplasm]. L-glutamine diffusion extracellular to periplasm, no gene assigned.
- ATP [cytosol] + L-glutamine [periplasm] + H2O [cytosol] → ADP [cytosol] + L-glutamine [cytosol] + H+ [cytosol] + phosphate [cytosol]. L-glutamine transport via ABC system, periplasmatic (EC 3.6.3.21), no gene assigned.
- L-glutamate [extracellular space] ⇌ L-glutamate [periplasm]. L-glutamate diffusion extracellular to periplasm, no gene assigned.
- ATP [cytosol] + L-glutamate [periplasm] + H2O [cytosol] → ADP [cytosol] + L-glutamate [cytosol] + H+ [cytosol] + phosphate [cytosol]. L-glutamate transport via ABC system, periplasmatic (EC 3.6.3.21), no gene assigned.
- L-glutamate [periplasm] + H+ [periplasm] ⇌ L-glutamate [cytosol] + H+ [cytosol]. L-glutamate transport via proton symport, reversible, periplasmatic, no gene assigned.
- L-glutamate [periplasm] + Sodium [periplasm] → L-glutamate [cytosol] + Sodium [cytosol]. Major Facilitator (Mfs) Tcdb:2.A.18.6.3, periplasmatic, no gene assigned.
- Glycyl-L-asparagine [extracellular space] ⇌ Glycyl-L-asparagine [periplasm]. Glycyl-L-asparagine diffusion extracellular to periplasm, no gene assigned.
- ATP [cytosol] + Glycyl-L-asparagine [periplasm] + H2O [cytosol] → ADP [cytosol] + Glycyl-L-asparagine [cytosol] + H+ [cytosol] + phosphate [cytosol]. Glycyl-L-asparagine transport via ABC system, periplasmatic, no gene assigned.
- Glycyl-L-aspartate [extracellular space] ⇌ Glycyl-L-aspartate [periplasm]. Glycyl-L-aspartate diffusion extracellular to periplasm, no gene assigned.
- ATP [cytosol] + Glycyl-L-aspartate [periplasm] + H2O [cytosol] → ADP [cytosol] + Glycyl-L-aspartate [cytosol] + H+ [cytosol] + phosphate [cytosol]. Glycyl-L-aspartate transport via ABC system, periplasmatic, no gene assigned.